One subsystem of EMBL GEMs Roseburia faecis 2789STDY5608863, a genome-scale metabolic model of Roseburia faecis 2789STDY5608863: 5 reactions and 4 genes.
The model file names no subsystems; reactions are grouped by the subsystem or pathway that their identifiers have in BiGG, VMH, KEGG or MetaCyc, so a group may be only a fragment of its pathway.

1. Malic enzyme (NAD), EC 1.1.1.39
   L-Malate + NAD+ → CO2 + NADH + Pyruvate  (cytosol)
   Genes: ACIRUI_RS01800 [WP_055068552_1]

2. Malic enzyme (NADP), EC 1.1.1.40
   L-Malate + NADP+ → CO2 + NADPH + Pyruvate  (cytosol)
   Genes: ACIRUI_RS01800 [WP_055068552_1]

3. Inorganic diphosphatase, EC 3.6.1.1
   H2O + Diphosphate → H+ + 2 Phosphate  (cytosol)
   Genes: WP_055262088.1 or WP_055263720.1

4. Inorganic triphosphatase, EC 3.6.1.25
   H2O + Inorganic triphosphate → H+ + Phosphate + Diphosphate  (cytosol)
   Genes: WP_055263720.1

5. Phosphoenolpyruvate carboxykinase, EC 4.1.1.49
   ATP + Oxaloacetate → ADP + CO2 + Phosphoenolpyruvate  (cytosol)
   Genes: WP_055263612.1

Genes: ACIRUI_RS01800, WP_055262088.1, WP_055263720.1, WP_055263612.1

Subsystem: Anaplerotic Reactions